One subsystem of blankName (saracardoso/Metabolic_Models), a genome-scale metabolic model of Homo sapiens: 32 reactions and 15 genes.

1. MAR02305, EC 2.3.1.199
   H+ + malonyl-CoA + oleoyl-CoA => 3-oxo-11-cis-eicosenoyl-CoA + CO2 + CoA  (cytosol)
   Genes: ELOVL5 or ELOVL1 or ELOVL4 or ELOVL3 or ELOVL7 or ELOVL6 or ELOVL2
   Evidence: PMID 10970790
   MetaNetX MNXR103830

2. MAR02307, EC 1.1.1.330
   3-oxo-11-cis-eicosenoyl-CoA + H+ + NADPH => 3(S)-hydroxy-11-cis-eicosenoyl-CoA + NADP+  (cytosol)
   Genes: HSD17B12
   Evidence: PMID 10970790
   MetaNetX MNXR103833

3. MAR02309, EC 4.2.1.134
   3(S)-hydroxy-11-cis-eicosenoyl-CoA => H2O + trans,cis-2,11-eicosadienoyl-CoA  (cytosol)
   Genes: HACD3 or HIGD2A or HACD1 or HACD4 or HACD2
   Evidence: PMID 10970790
   MetaNetX MNXR103834

4. MAR02311, EC 1.3.1.93
   H+ + NADPH + trans,cis-2,11-eicosadienoyl-CoA => (11Z)-eicosenoyl-CoA + NADP+  (cytosol)
   Genes: TECR or TECRL
   Evidence: PMID 10970790
   MetaNetX MNXR103835

5. MAR02315, EC 2.3.1.199
   (11Z)-eicosenoyl-CoA + H+ + malonyl-CoA => 3-oxo-13cis-docosenoyl-CoA + CO2 + CoA  (cytosol)
   Genes: ELOVL5 or ELOVL1 or ELOVL4 or ELOVL3 or ELOVL7 or ELOVL6 or ELOVL2
   Evidence: PMID 10970790
   MetaNetX MNXR103831

6. MAR02317, EC 1.1.1.330
   3-oxo-13cis-docosenoyl-CoA + H+ + NADPH => 3(S)-hydroxy-13-cis-docosenoyl-CoA + NADP+  (cytosol)
   Genes: HSD17B12
   Evidence: PMID 10970790
   MetaNetX MNXR103836

7. MAR02319, EC 4.2.1.134
   3(S)-hydroxy-13-cis-docosenoyl-CoA => H2O + trans,cis-2,13-docosadienoyl-CoA  (cytosol)
   Genes: HACD3 or HIGD2A or HACD1 or HACD4 or HACD2
   Evidence: PMID 10970790
   MetaNetX MNXR103837

8. MAR02321, EC 1.3.1.93
   H+ + NADPH + trans,cis-2,13-docosadienoyl-CoA => (13Z)-docosenoyl-CoA + NADP+  (cytosol)
   Genes: TECR or TECRL
   Evidence: PMID 10970790
   MetaNetX MNXR103838

9. MAR02324, EC 2.3.1.199
   (13Z)-docosenoyl-CoA + H+ + malonyl-CoA => 3-oxo-cis-15-tetracosaenoyl-CoA + CO2 + CoA  (cytosol)
   Genes: ELOVL5 or ELOVL1 or ELOVL4 or ELOVL3 or ELOVL7 or ELOVL6 or ELOVL2
   Evidence: PMID 10970790
   MetaNetX MNXR103832

10. MAR02326, EC 1.1.1.330
   3-oxo-cis-15-tetracosaenoyl-CoA + H+ + NADPH => 3(S)-hydroxy-cis-15-tetracosaenoyl-CoA + NADP+  (cytosol)
   Genes: HSD17B12
   Evidence: PMID 10970790
   MetaNetX MNXR103840

11. MAR02328, EC 4.2.1.134
   3(S)-hydroxy-cis-15-tetracosaenoyl-CoA => H2O + trans,cis-2,15-tetracosadienoyl-CoA  (cytosol)
   Genes: HACD3 or HIGD2A or HACD1 or HACD4 or HACD2
   Evidence: PMID 10970790
   MetaNetX MNXR103841

12. MAR02330, EC 1.3.1.93
   H+ + NADPH + trans,cis-2,15-tetracosadienoyl-CoA => (15Z)-tetracosenoyl-CoA + NADP+  (cytosol)
   Genes: TECR or TECRL
   Evidence: PMID 10970790
   MetaNetX MNXR103842

13. MAR02332, EC 2.3.1.199
   (15Z)-tetracosenoyl-CoA + H+ + malonyl-CoA => 3-oxo-hexacosenoyl-CoA + CO2 + CoA  (cytosol)
   Genes: ELOVL5 or ELOVL1 or ELOVL4 or ELOVL3 or ELOVL7 or ELOVL6 or ELOVL2
   Evidence: PMID 10970790

14. MAR02334, EC 1.1.1.330
   3-oxo-hexacosenoyl-CoA + H+ + NADPH => 3(S)-hydroxy-hexacosenoyl-CoA + NADP+  (cytosol)
   Genes: HSD17B12
   Evidence: PMID 10970790

15. MAR02336, EC 4.2.1.134
   3(S)-hydroxy-hexacosenoyl-CoA => H2O + trans,cis-2,17-hexacosadienoyl-CoA  (cytosol)
   Genes: HACD3 or HIGD2A or HACD1 or HACD4 or HACD2
   Evidence: PMID 10970790

16. MAR02338, EC 1.3.1.93
   H+ + NADPH + trans,cis-2,17-hexacosadienoyl-CoA => hexacosenoyl-CoA + NADP+  (cytosol)
   Genes: TECR or TECRL
   Evidence: PMID 10970790

17. MAR02342, EC 2.3.1.199
   cis-vaccenoyl-CoA + H+ + malonyl-CoA => 3-oxo-13-cis-eicosenoyl-CoA + CO2 + CoA  (cytosol)
   Genes: ELOVL5 or ELOVL1 or ELOVL4 or ELOVL3 or ELOVL7 or ELOVL6 or ELOVL2
   Evidence: PMID 10970790

18. MAR02343, EC 1.1.1.330
   3-oxo-13-cis-eicosenoyl-CoA + H+ + NADPH => 3(S)-hydroxy-13-cis-eicosenoyl-CoA + NADP+  (cytosol)
   Genes: HSD17B12
   Evidence: PMID 10970790

19. MAR02344, EC 4.2.1.134
   3(S)-hydroxy-13-cis-eicosenoyl-CoA => H2O + trans,cis-2,13-eicosadienoyl-CoA  (cytosol)
   Genes: HACD3 or HIGD2A or HACD1 or HACD4 or HACD2
   Evidence: PMID 10970790

20. MAR02345, EC 1.3.1.93
   H+ + NADPH + trans,cis-2,13-eicosadienoyl-CoA => (13Z)-eicosenoyl-CoA + NADP+  (cytosol)
   Genes: TECR or TECRL
   Evidence: PMID 10970790

21. MAR02347, EC 2.3.1.199
   (7Z)-octadecenoyl-CoA + H+ + malonyl-CoA => 3-oxo-9-cis-eicosenoyl-CoA + CO2 + CoA  (cytosol)
   Genes: ELOVL5 or ELOVL1 or ELOVL4 or ELOVL3 or ELOVL7 or ELOVL6 or ELOVL2
   Evidence: PMID 10970790

22. MAR02348, EC 1.1.1.330
   3-oxo-9-cis-eicosenoyl-CoA + H+ + NADPH => 3(S)-hydroxy-9-cis-eicosenoyl-CoA + NADP+  (cytosol)
   Genes: HSD17B12
   Evidence: PMID 10970790

23. MAR02349, EC 4.2.1.134
   3(S)-hydroxy-9-cis-eicosenoyl-CoA => H2O + trans,cis-2,9-eicosadienoyl-CoA  (cytosol)
   Genes: HACD3 or HIGD2A or HACD1 or HACD4 or HACD2
   Evidence: PMID 10970790

24. MAR02350, EC 1.3.1.93
   H+ + NADPH + trans,cis-2,9-eicosadienoyl-CoA => 9-eicosenoyl-CoA + NADP+  (cytosol)
   Genes: TECR or TECRL
   Evidence: PMID 10970790

25. MAR02353, EC 2.3.1.199
   9-eicosenoyl-CoA + H+ + malonyl-CoA => 3-oxo-11cis-docosenoyl-CoA + CO2 + CoA  (cytosol)
   Genes: ELOVL5 or ELOVL1 or ELOVL4 or ELOVL3 or ELOVL7 or ELOVL6 or ELOVL2
   Evidence: PMID 10970790

26. MAR02354, EC 1.1.1.330
   3-oxo-11cis-docosenoyl-CoA + H+ + NADPH => 3(S)-hydroxy-11-cis-docosenoyl-CoA + NADP+  (cytosol)
   Genes: HSD17B12
   Evidence: PMID 10970790

27. MAR02355, EC 4.2.1.134
   3(S)-hydroxy-11-cis-docosenoyl-CoA => H2O + trans,cis-2,11-docosadienoyl-CoA  (cytosol)
   Genes: HACD3 or HIGD2A or HACD1 or HACD4 or HACD2
   Evidence: PMID 10970790

28. MAR02356, EC 1.3.1.93
   H+ + NADPH + trans,cis-2,11-docosadienoyl-CoA => (11Z)-docosenoyl-CoA + NADP+  (cytosol)
   Genes: TECR or TECRL
   Evidence: PMID 10970790

29. MAR02361, EC 2.3.1.199
   (6Z,9Z)-octadecadienoyl-CoA + H+ + malonyl-CoA => 3-oxo-eicosadienoyl-CoA + CO2 + CoA  (cytosol)
   Genes: ELOVL5 or ELOVL1 or ELOVL4 or ELOVL3 or ELOVL7 or ELOVL6 or ELOVL2
   Evidence: PMID 10970790

30. MAR02362, EC 1.1.1.330
   3-oxo-eicosadienoyl-CoA + H+ + NADPH => 3(S)-hydroxy-3-oxo-eicosadienoyl-CoA + NADP+  (cytosol)
   Genes: HSD17B12
   Evidence: PMID 10970790

31. MAR02363, EC 4.2.1.134
   3(S)-hydroxy-3-oxo-eicosadienoyl-CoA => H2O + trans,cis-2,8,11-eicosatrienoyl-CoA  (cytosol)
   Genes: HACD3 or HIGD2A or HACD1 or HACD4 or HACD2
   Evidence: PMID 10970790

32. MAR02364, EC 1.3.1.93
   H+ + NADPH + trans,cis-2,8,11-eicosatrienoyl-CoA => (8Z,11Z)-eicosadienoyl-CoA + NADP+  (cytosol)
   Genes: TECR or TECRL
   Evidence: PMID 10970790

Subsystem: Fatty acid biosynthesis (unsaturated)